L-arabinose degradation II in Enterobacter hormaechei
Subsystem of Enterobacter-Hormaechei (paromita98/RECONSTRUCTION-OF-GENOME-SCALE-METABOLIC-MODEL), a genome-scale metabolic model of Enterobacter hormaechei. It holds 28 reactions and 4 genes.

1. Glycerol:NAD+ oxidoreductase (rxn00763_c0), EC 1.1.1.1
   NAD + Glycerol <-> H+ + NADH + D-Glyceraldehyde  (cytosol)
   Genes: NZ_CP035385_1_2650316_2652928 or NZ_CP035385_1_4016296_4017114 or NZ_CP035385_1_4024958_4026064

2. Glycerol:NADP+ oxidoreductase (rxn00765_c0), EC 1.1.1.21, 1.1.1.139
   NADP + Glycerol <-> H+ + NADPH + D-Glyceraldehyde  (cytosol)
   Genes: NZ_CP035385_1_4016296_4017114

3. Xylitol:NADP+ oxidoreductase (rxn01043_c0), EC 1.1.1.21, 1.1.1.139
   NADP + Xylitol <-> H+ + NADPH + Xylose  (cytosol)
   Genes: NZ_CP035385_1_4016296_4017114

4. L-Arabitol:NAD+ 1-oxidoreductase (rxn01290_c0), EC 1.1.1.21, 1.1.1.139
   NAD + L-Lyxitol <-> H+ + NADH + L-Arabinose  (cytosol)
   Genes: NZ_CP035385_1_4016296_4017114

5. L-Arabitol:NADP+ 1-oxidoreductase (rxn01291_c0), EC 1.1.1.21, 1.1.1.139
   NADP + L-Lyxitol <-> H+ + NADPH + L-Arabinose  (cytosol)
   Genes: NZ_CP035385_1_4016296_4017114

6. D-Glucitol:NADP+ 1-oxidoreductase (rxn01310_c0), EC 1.1.1.21, 1.1.1.139
   NADP + Sorbitol <-> H+ + D-Glucose + NADPH  (cytosol)
   Genes: NZ_CP035385_1_4016296_4017114

7. L-arabinitol:NAD+ 4-oxidoreductase (L-xylulose-forming) (rxn01391_c0), EC 1.1.1.12
   NAD + L-Lyxitol <-> H+ + NADH + L-Lyxulose  (cytosol)

8. Xylitol:NADP+ 4-oxidoreductase (L-xylulose-forming) (rxn01392_c0), EC 1.1.1.10
   NADP + Xylitol <-> H+ + NADPH + L-Lyxulose  (cytosol)
   Genes: NZ_CP035385_1_3576901_3577659

9. Propane-1,2-diol:NAD+ 1-oxidoreductase (rxn01879_c0), EC 1.1.1.21, 1.1.1.139
   NADP + 1,2-Propanediol <-> H+ + NADPH + Lactaldehyde  (cytosol)
   Genes: NZ_CP035385_1_4016296_4017114

10. Lactaldehyde:NAD+ 1-oxidoreductase (rxn01835_c0), EC 1.1.1.21, 1.1.1.139
   NAD + Lactaldehyde <-> H+ + NADH + 2-Oxopropanal  (cytosol)
   Genes: NZ_CP035385_1_4016296_4017114

11. (R)-Lactaldehyde:NAD+ oxidoreductase (rxn01831_c0), EC 1.1.1.21, 1.1.1.139
   NAD + D-Lactaldehyde <-> H+ + NADH + 2-Oxopropanal  (cytosol)
   Genes: NZ_CP035385_1_4016296_4017114

12. Lactaldehyde:NAD+ 1-oxidoreductase (rxn15341_c0), EC 1.1.1.21, 1.1.1.139
   NAD + L-Lactaldehyde <-> H+ + NADH + 2-Oxopropanal  (cytosol)
   Genes: NZ_CP035385_1_4016296_4017114

13. Alditol:NAD+ 1-oxidoreductase (rxn06252_c0), EC 1.1.1.21, 1.1.1.139
   NAD + Alditol <-> H+ + NADH + Aldose  (cytosol)
   Genes: NZ_CP035385_1_4016296_4017114

14. Alditol:NADP+ 1-oxidoreductase (rxn06253_c0), EC 1.1.1.21, 1.1.1.139
   NADP + Alditol <-> H+ + NADPH + Aldose  (cytosol)
   Genes: NZ_CP035385_1_4016296_4017114

15. galactitol:NAD+ 1-oxidoreductase (rxn11551_c0), EC 1.1.1.21, 1.1.1.139
   H+ + NADH + Galactose <-> NAD + Dulcose  (cytosol)
   Genes: NZ_CP035385_1_4016296_4017114

16. galactitol:NADP+ 1-oxidoreductase (rxn11552_c0), EC 1.1.1.21, 1.1.1.139
   H+ + NADPH + Galactose <-> NADP + Dulcose  (cytosol)
   Genes: NZ_CP035385_1_4016296_4017114

17. galactitol:NAD+ 1-oxidoreductase (rxn15122_c0), EC 1.1.1.21, 1.1.1.139
   H+ + NADH + beta D-Galactose <-> NAD + Dulcose  (cytosol)
   Genes: NZ_CP035385_1_4016296_4017114

18. galactitol:NAD+ 1-oxidoreductase (rxn15123_c0), EC 1.1.1.21, 1.1.1.139
   H+ + NADH + alpha-D-Galactose <-> NAD + Dulcose  (cytosol)
   Genes: NZ_CP035385_1_4016296_4017114

19. galactitol:NADP+ 1-oxidoreductase (rxn15126_c0), EC 1.1.1.21, 1.1.1.139
   H+ + NADPH + beta D-Galactose <-> NADP + Dulcose  (cytosol)
   Genes: NZ_CP035385_1_4016296_4017114

20. galactitol:NADP+ 1-oxidoreductase (rxn15127_c0), EC 1.1.1.21, 1.1.1.139
   H+ + NADPH + alpha-D-Galactose <-> NADP + Dulcose  (cytosol)
   Genes: NZ_CP035385_1_4016296_4017114

21. xylitol:NADP+ oxidoreductase (rxn15189_c0), EC 1.1.1.21, 1.1.1.139
   NADP + Xylitol <-> H+ + NADPH + alpha-D-Xylose  (cytosol)
   Genes: NZ_CP035385_1_4016296_4017114

22. xylitol:NADP+ oxidoreductase (rxn15190_c0), EC 1.1.1.21, 1.1.1.139
   NADP + Xylitol <-> H+ + NADPH + beta-D-Xylose  (cytosol)
   Genes: NZ_CP035385_1_4016296_4017114

23. L-Arabitol:NAD+ 1-oxidoreductase (rxn15238_c0), EC 1.1.1.21, 1.1.1.139
   NAD + L-Lyxitol <-> H+ + NADH + beta-L-Arabinose  (cytosol)
   Genes: NZ_CP035385_1_4016296_4017114

24. L-Arabitol:NADP+ 1-oxidoreductase (rxn15240_c0), EC 1.1.1.21, 1.1.1.139
   NADP + L-Lyxitol <-> H+ + NADPH + beta-L-Arabinose  (cytosol)
   Genes: NZ_CP035385_1_4016296_4017114

25. L-Arabitol:NAD+ 1-oxidoreductase (rxn15239_c0), EC 1.1.1.21, 1.1.1.139
   NAD + L-Lyxitol <-> H+ + NADH + alpha-L-Arabinose  (cytosol)
   Genes: NZ_CP035385_1_4016296_4017114

26. L-Arabitol:NADP+ 1-oxidoreductase (rxn15241_c0), EC 1.1.1.21, 1.1.1.139
   NADP + L-Lyxitol <-> H+ + NADPH + alpha-L-Arabinose  (cytosol)
   Genes: NZ_CP035385_1_4016296_4017114

27. Propane-1,2-diol:NAD+ 1-oxidoreductase (rxn15345_c0), EC 1.1.1.21, 1.1.1.139
   NADP + (2S)-propane-1,2-diol <-> H+ + NADPH + L-Lactaldehyde  (cytosol)
   Genes: NZ_CP035385_1_4016296_4017114

28. Propane-1,2-diol:NAD+ 1-oxidoreductase (rxn15346_c0), EC 1.1.1.21, 1.1.1.139
   NADP + (R)-1,2-Propanediol <-> H+ + NADPH + D-Lactaldehyde  (cytosol)
   Genes: NZ_CP035385_1_4016296_4017114

Genes: NZ_CP035385_1_2650316_2652928, NZ_CP035385_1_4016296_4017114, NZ_CP035385_1_4024958_4026064, NZ_CP035385_1_3576901_3577659